# Cardiolipin Biosynthesis CL(22:5(4Z,7Z,10Z,13Z,16Z)/18:0/20:2(11Z,14Z)/22:6(4Z,7Z,10Z,13Z,16Z,19Z)) (SMP0695520)

Organism: Rattus norvegicus
Category: Metabolite Pathway / Metabolic

## Summary
Cardiolipin (CL) is an important component of the inner mitochondrial membrane where it constitutes about 20% of the total lipid composition. It is essential for the optimal function of numerous enzymes that are involved in mitochondrial energy metabolism (Wikipedia). Cardiolipin biosynthesis occurs mainly in the mitochondria, but there also exists an alternative synthesis route for CDP-diacylglycerol that takes place in the endoplasmic reticulum. This second route may supplement this pathway. All membrane-localized enzymes are coloured dark green in the image. First, dihydroxyacetone phosphate (or glycerone phosphate) from glycolysis is used by the cytosolic enzyme glycerol-3-phosphate dehydrogenase [NAD(+)] to synthesize sn-glycerol 3-phosphate. Second, the mitochondrial outer membrane enzyme glycerol-3-phosphate acyltransferase esterifies an acyl-group to the sn-1 position of sn-glycerol 3-phosphate to form 1-acyl-sn-glycerol 3-phosphate (lysophosphatidic acid or LPA). Third, the enzyme 1-acyl-sn-glycerol-3-phosphate acyltransferase converts LPA into phosphatidic acid (PA or 1,2-diacyl-sn-glycerol 3-phosphate) by esterifying an acyl-group to the sn-2 position of the glycerol backbone. PA is then transferred to the inner mitochondrial membrane to continue cardiolipin synthesis. Fourth, magnesium-dependent phosphatidate cytidylyltransferase catalyzes the conversion of PA into CDP-diacylglycerol. Fifth, CDP-diacylglycerol--glycerol-3-phosphate 3-phosphatidyltransferase synthesizes phosphatidylglycerophosphate (PGP). Sixth, phosphatidylglycerophosphatase and protein-tyrosine phosphatase dephosphorylates PGP to form phosphatidylglycerol (PG). Last, cardiolipin synthase catalyzes the synthesis of cardiolipin by transferring a phosphatidyl group from a second CDP-diacylglycerol to PG. It requires a divalent metal cation cofactor.

## References
PMID 15057822, PMID 22673903, PMID 15489334, PMID 15632090